Pathway: Biosynthesis of amino acids - Burkholderia cepacia GG4
KEGG pathway bct01230
Organism: Burkholderia cepacia GG4 (Prokaryotes > Bacteria > Betaproteobacteria > Burkholderia)
The steps and any description are KEGG's general ones. This genome's genes are matched to them by orthology.
Class: Pathway map

This map presents a modular architecture of the biosynthesis pathways of twenty amino acids, which may be viewed as consisting of the core part and its extensions. The core part is the KEGG module for conversion of three-carbon compounds from glyceraldehyde-3P to pyruvate, together with the pathways around serine and glycine. This KEGG module is the most conserved one in the KEGG MODULE database and is found in almost all the completely sequenced genomes. The extensions are the pathways containing the reaction modules RM001, RM033, RM032, and RM002 for biosynthesis of branched-chain amino acids (left) and basic amino acids (bottom), and the pathways for biosynthesis of histidine and aromatic amino acids (top right). It is interesting to note that the so-called essential amino acids that cannot be synthesized in human and other organisms generally appear in these extensions. Furthermore, the bottom extension of basic amino acids appears to be most divergent containing multiple pathways for lysine biosynthesis and multiple gene sets for arginine biosynthesis.

Valine/isoleucine biosynthesis, pyruvate => valine / 2-oxobutanoate => isoleucine (module M00019, complete in this genome):
1) Pyruvate => (S)-2-Acetolactate. (S)-2-Acetolactate + CO2 <=> 2 Pyruvate (R00226, EC 2.2.1.6). Catalysed by acetolactate synthase I/II/III large subunit: GEM_0130, GEM_1146, GEM_3771, GEM_4556, GEM_4983; acetolactate synthase I/III small subunit: GEM_1147.
2) (S)-2-Acetolactate <=> 3-Hydroxy-3-methyl-2-oxobutanoic acid (R05071, EC 1.1.1.86). Catalysed by ketol-acid reductoisomerase: GEM_1148.
3) 3-Hydroxy-3-methyl-2-oxobutanoic acid => (R)-2,3-Dihydroxy-3-methylbutanoate. (R)-2,3-Dihydroxy-3-methylbutanoate + NADP+ <=> 3-Hydroxy-3-methyl-2-oxobutanoic acid + NADPH + H+ (R04440, EC 1.1.1.86). Catalysed by ketol-acid reductoisomerase: GEM_1148.
* Alternative to steps 2-3: (S)-2-Acetolactate => (R)-2,3-Dihydroxy-3-methylbutanoate. (R)-2,3-Dihydroxy-3-methylbutanoate + NADP+ <=> (S)-2-Acetolactate + NADPH + H+ (R04439, EC 1.1.1.86). Catalysed by ketol-acid reductoisomerase: GEM_1148.
4) (R)-2,3-Dihydroxy-3-methylbutanoate => 3-Methyl-2-oxobutanoic acid. (R)-2,3-Dihydroxy-3-methylbutanoate <=> 3-Methyl-2-oxobutanoic acid + H2O (R04441, EC 4.2.1.9). Catalysed by dihydroxy-acid dehydratase: GEM_0966, GEM_4481.
5) 3-Methyl-2-oxobutanoic acid <=> L-Valine. L-Valine + 2-Oxoglutarate <=> 3-Methyl-2-oxobutanoic acid + L-Glutamate (R01214, EC 2.6.1.42). Catalysed by branched-chain amino acid aminotransferase: GEM_0802.
6) New starting compound: 2-Oxobutanoate => (S)-2-Aceto-2-hydroxybutanoate. Pyruvate + 2-Oxobutanoate <=> (S)-2-Aceto-2-hydroxybutanoate + CO2 (R08648, EC 2.2.1.6). Catalysed by acetolactate synthase I/II/III large subunit: GEM_0130, GEM_1146, GEM_3771, GEM_4556, GEM_4983; acetolactate synthase I/III small subunit: GEM_1147.
7) (S)-2-Aceto-2-hydroxybutanoate <=> (R)-3-Hydroxy-3-methyl-2-oxopentanoate (R05069, EC 1.1.1.86). Catalysed by ketol-acid reductoisomerase: GEM_1148.
8) (R)-3-Hydroxy-3-methyl-2-oxopentanoate => (R)-2,3-Dihydroxy-3-methylpentanoate. (R)-2,3-Dihydroxy-3-methylpentanoate + NADP+ <=> (R)-3-Hydroxy-3-methyl-2-oxopentanoate + NADPH + H+ (R05068, EC 1.1.1.86). Catalysed by ketol-acid reductoisomerase: GEM_1148.
9) (R)-2,3-Dihydroxy-3-methylpentanoate => (S)-3-Methyl-2-oxopentanoic acid. (R)-2,3-Dihydroxy-3-methylpentanoate <=> (S)-3-Methyl-2-oxopentanoic acid + H2O (R05070, EC 4.2.1.9). Catalysed by dihydroxy-acid dehydratase: GEM_0966, GEM_4481.
10) (S)-3-Methyl-2-oxopentanoic acid <=> L-Isoleucine. L-Isoleucine + 2-Oxoglutarate <=> (S)-3-Methyl-2-oxopentanoic acid + L-Glutamate (R02199, EC 2.6.1.42). Catalysed by branched-chain amino acid aminotransferase: GEM_0802.

Lysine biosynthesis, succinyl-DAP pathway, aspartate => lysine (module M00016, complete in this genome):
1) L-Aspartate => 4-Phospho-L-aspartate. ATP + L-Aspartate <=> ADP + 4-Phospho-L-aspartate (R00480, EC 2.7.2.4). Catalysed by aspartate kinase: GEM_1355.
2) 4-Phospho-L-aspartate => L-Aspartate 4-semialdehyde. L-Aspartate 4-semialdehyde + Orthophosphate + NADP+ <=> 4-Phospho-L-aspartate + NADPH + H+ (R02291, EC 1.2.1.11). Catalysed by aspartate-semialdehyde dehydrogenase: GEM_4807.
3) L-Aspartate 4-semialdehyde => (2S,4S)-4-Hydroxy-2,3,4,5-tetrahydrodipicolinate. L-Aspartate 4-semialdehyde + Pyruvate <=> (2S,4S)-4-Hydroxy-2,3,4,5-tetrahydrodipicolinate + H2O (R10147, EC 4.3.3.7). Catalysed by 4-hydroxy-tetrahydrodipicolinate synthase: GEM_0493, GEM_1333, GEM_1968.
4) (2S,4S)-4-Hydroxy-2,3,4,5-tetrahydrodipicolinate => 2,3,4,5-Tetrahydrodipicolinate. 2,3,4,5-Tetrahydrodipicolinate + NAD+ + H2O <=> (2S,4S)-4-Hydroxy-2,3,4,5-tetrahydrodipicolinate + NADH + H+ (R04198, EC 1.17.1.8). Catalysed by 4-hydroxy-tetrahydrodipicolinate reductase: GEM_2870, GEM_3661. Alternatively: 2,3,4,5-Tetrahydrodipicolinate + NADP+ + H2O <=> (2S,4S)-4-Hydroxy-2,3,4,5-tetrahydrodipicolinate + NADPH + H+ (R04199, EC 1.17.1.8). Catalysed by 4-hydroxy-tetrahydrodipicolinate reductase: GEM_2870, GEM_3661.
5) 2,3,4,5-Tetrahydrodipicolinate => N-Succinyl-2-L-amino-6-oxoheptanedioate. Succinyl-CoA + 2,3,4,5-Tetrahydrodipicolinate + H2O <=> CoA + N-Succinyl-2-L-amino-6-oxoheptanedioate (R04365, EC 2.3.1.117). Catalysed by 2,3,4,5-tetrahydropyridine-2,6-dicarboxylate N-succinyltransferase: GEM_1411.
6) N-Succinyl-2-L-amino-6-oxoheptanedioate => N-Succinyl-LL-2,6-diaminoheptanedioate. N-Succinyl-LL-2,6-diaminoheptanedioate + 2-Oxoglutarate <=> N-Succinyl-2-L-amino-6-oxoheptanedioate + L-Glutamate (R04475, EC 2.6.1.17). Catalysed by acetylornithine/N-succinyldiaminopimelate aminotransferase: GEM_0939; N-succinyldiaminopimelate aminotransferase: GEM_1412.
7) N-Succinyl-LL-2,6-diaminoheptanedioate => LL-2,6-Diaminoheptanedioate. N-Succinyl-LL-2,6-diaminoheptanedioate + H2O <=> Succinate + LL-2,6-Diaminoheptanedioate (R02734, EC 3.5.1.18). Catalysed by succinyl-diaminopimelate desuccinylase: GEM_1409.
8) LL-2,6-Diaminoheptanedioate <=> meso-2,6-Diaminoheptanedioate (R02735, EC 5.1.1.7). Catalysed by diaminopimelate epimerase: GEM_0357.
9) meso-2,6-Diaminoheptanedioate => L-Lysine. meso-2,6-Diaminoheptanedioate <=> L-Lysine + CO2 (R00451, EC 4.1.1.20). Catalysed by diaminopimelate decarboxylase: GEM_3596.

Histidine biosynthesis, PRPP => histidine (module M00026, complete in this genome):
1) 5-Phospho-alpha-D-ribose 1-diphosphate => 1-(5-Phospho-D-ribosyl)-ATP. 1-(5-Phospho-D-ribosyl)-ATP + Diphosphate <=> ATP + 5-Phospho-alpha-D-ribose 1-diphosphate (R01071, EC 2.4.2.17). Catalysed by ATP phosphoribosyltransferase: GEM_3098; ATP phosphoribosyltransferase regulatory subunit: GEM_1624.
2) 1-(5-Phospho-D-ribosyl)-ATP => Phosphoribosyl-AMP. 1-(5-Phospho-D-ribosyl)-ATP + H2O <=> Phosphoribosyl-AMP + Diphosphate (R04035, EC 3.6.1.31). Catalysed by phosphoribosyl-ATP pyrophosphohydrolase: GEM_3089.
3) Phosphoribosyl-AMP => 5-(5-Phospho-D-ribosylaminoformimino)-1-(5-phosphoribosyl)-imidazole-4-carboxamide. Phosphoribosyl-AMP + H2O <=> 5-(5-Phospho-D-ribosylaminoformimino)-1-(5-phosphoribosyl)-imidazole-4-carboxamide (R04037, EC 3.5.4.19). Catalysed by phosphoribosyl-AMP cyclohydrolase: GEM_3090.
4) 5-(5-Phospho-D-ribosylaminoformimino)-1-(5-phosphoribosyl)-imidazole-4-carboxamide <=> N-(5'-Phospho-D-1'-ribulosylformimino)-5-amino-1-(5''-phospho-D-ribosyl)-4-imidazolecarboxamide (R04640, EC 5.3.1.16). Catalysed by phosphoribosylformimino-5-aminoimidazole carboxamide ribotide isomerase: GEM_3092.
5) N-(5'-Phospho-D-1'-ribulosylformimino)-5-amino-1-(5''-phospho-D-ribosyl)-4-imidazolecarboxamide => D-erythro-1-(Imidazol-4-yl)glycerol 3-phosphate. N-(5'-Phospho-D-1'-ribulosylformimino)-5-amino-1-(5''-phospho-D-ribosyl)-4-imidazolecarboxamide + L-Glutamine <=> D-erythro-1-(Imidazol-4-yl)glycerol 3-phosphate + 1-(5'-Phosphoribosyl)-5-amino-4-imidazolecarboxamide + L-Glutamate (R04558, EC 4.3.2.10). Catalysed by imidazole glycerol-phosphate synthase subunit HisF: GEM_3091; imidazole glycerol-phosphate synthase subunit HisH: GEM_3093.
6) D-erythro-1-(Imidazol-4-yl)glycerol 3-phosphate => 3-(Imidazol-4-yl)-2-oxopropyl phosphate. D-erythro-1-(Imidazol-4-yl)glycerol 3-phosphate <=> 3-(Imidazol-4-yl)-2-oxopropyl phosphate + H2O (R03457, EC 4.2.1.19). Catalysed by imidazoleglycerol-phosphate dehydratase: GEM_3095.
7) 3-(Imidazol-4-yl)-2-oxopropyl phosphate => L-Histidinol phosphate. L-Histidinol phosphate + 2-Oxoglutarate <=> 3-(Imidazol-4-yl)-2-oxopropyl phosphate + L-Glutamate (R03243, EC 2.6.1.9). Catalysed by histidinol-phosphate aminotransferase: GEM_0634, GEM_3096.
8) L-Histidinol phosphate => L-Histidinol. L-Histidinol phosphate + H2O <=> L-Histidinol + Orthophosphate (R03013, EC 3.1.3.15). Catalysed by histidinol-phosphatase: GEM_2766.
9) L-Histidinol => L-Histidinal. L-Histidinol + NAD+ <=> L-Histidinal + NADH + H+ (R03012, EC 1.1.1.23). Catalysed by histidinol dehydrogenase: GEM_3097.
10) L-Histidinal => L-Histidine. L-Histidinal + H2O + NAD+ <=> L-Histidine + NADH + H+ (R01163, EC 1.1.1.23). Catalysed by histidinol dehydrogenase: GEM_3097.

Shikimate pathway, phosphoenolpyruvate + erythrose-4P => chorismate (module M00022, complete in this genome):
1) Phosphoenolpyruvate + D-Erythrose 4-phosphate => 2-Dehydro-3-deoxy-D-arabino-heptonate 7-phosphate. Phosphoenolpyruvate + D-Erythrose 4-phosphate + H2O <=> 2-Dehydro-3-deoxy-D-arabino-heptonate 7-phosphate + Orthophosphate (R01826, EC 2.5.1.54). Catalysed by 3-deoxy-7-phosphoheptulonate synthase: GEM_2786, GEM_5656.
2) 2-Dehydro-3-deoxy-D-arabino-heptonate 7-phosphate => 3-Dehydroquinate. 2-Dehydro-3-deoxy-D-arabino-heptonate 7-phosphate <=> 3-Dehydroquinate + Orthophosphate (R03083, EC 4.2.3.4). Catalysed by 3-dehydroquinate synthase: GEM_3128.
3) 3-Dehydroquinate => 3-Dehydroshikimate. 3-Dehydroquinate <=> 3-Dehydroshikimate + H2O (R03084, EC 4.2.1.10). Catalysed by 3-dehydroquinate dehydratase II: GEM_2915, GEM_4647, GEM_5893.
4) 3-Dehydroshikimate => Shikimate. Shikimate + NADP+ <=> 3-Dehydroshikimate + NADPH + H+ (R02413, EC 1.1.1.25). Catalysed by shikimate dehydrogenase: GEM_2909, GEM_4646.
5) Shikimate => Shikimate 3-phosphate. ATP + Shikimate <=> ADP + Shikimate 3-phosphate (R02412, EC 2.7.1.71). Catalysed by shikimate kinase: GEM_3129.
6) Shikimate 3-phosphate => 5-O-(1-Carboxyvinyl)-3-phosphoshikimate. Phosphoenolpyruvate + Shikimate 3-phosphate <=> Orthophosphate + 5-O-(1-Carboxyvinyl)-3-phosphoshikimate (R03460, EC 2.5.1.19). Catalysed by 3-phosphoshikimate 1-carboxyvinyltransferase: GEM_2475.
7) 5-O-(1-Carboxyvinyl)-3-phosphoshikimate => Chorismate. 5-O-(1-Carboxyvinyl)-3-phosphoshikimate <=> Chorismate + Orthophosphate (R01714, EC 4.2.3.5). Catalysed by chorismate synthase: GEM_1972.

Tryptophan biosynthesis, chorismate => tryptophan (module M00023, complete in this genome):
1) Chorismate => Anthranilate. Chorismate + Ammonia <=> Anthranilate + Pyruvate + H2O (R00985, EC 4.1.3.27). Catalysed by anthranilate synthase component I: GEM_2991; anthranilate synthase component II: GEM_2992. Alternatively: Chorismate + L-Glutamine <=> Anthranilate + Pyruvate + L-Glutamate (R00986, EC 4.1.3.27). Catalysed by anthranilate synthase component I: GEM_2991; anthranilate synthase component II: GEM_2992.
2) Anthranilate => N-(5-Phospho-D-ribosyl)anthranilate. N-(5-Phospho-D-ribosyl)anthranilate + Diphosphate <=> Anthranilate + 5-Phospho-alpha-D-ribose 1-diphosphate (R01073, EC 2.4.2.18). Catalysed by anthranilate phosphoribosyltransferase: GEM_2993.
3) N-(5-Phospho-D-ribosyl)anthranilate <=> 1-(2-Carboxyphenylamino)-1-deoxy-D-ribulose 5-phosphate (R03509, EC 5.3.1.24). Catalysed by phosphoribosylanthranilate isomerase: GEM_4804.
4) 1-(2-Carboxyphenylamino)-1-deoxy-D-ribulose 5-phosphate => Indoleglycerol phosphate. 1-(2-Carboxyphenylamino)-1-deoxy-D-ribulose 5-phosphate <=> Indoleglycerol phosphate + CO2 + H2O (R03508, EC 4.1.1.48). Catalysed by indole-3-glycerol phosphate synthase: GEM_2994.
5) Indoleglycerol phosphate => L-Tryptophan. L-Serine + Indoleglycerol phosphate <=> L-Tryptophan + D-Glyceraldehyde 3-phosphate + H2O (R02722, EC 4.2.1.20). Catalysed by tryptophan synthase alpha chain: GEM_4801; tryptophan synthase beta chain: GEM_4803.

Ornithine biosynthesis, glutamate => ornithine (module M00028, complete in this genome):
1) L-Glutamate => N-Acetyl-L-glutamate. Acetyl-CoA + L-Glutamate <=> CoA + N-Acetyl-L-glutamate (R00259, EC 2.3.1.1). Catalysed by amino-acid N-acetyltransferase: GEM_3497; glutamate N-acetyltransferase / amino-acid N-acetyltransferase: GEM_2949; amino-acid N-acetyltransferase: GEM_1272.
2) N-Acetyl-L-glutamate => N-Acetyl-L-glutamate 5-phosphate. ATP + N-Acetyl-L-glutamate <=> ADP + N-Acetyl-L-glutamate 5-phosphate (R02649, EC 2.7.2.8). Catalysed by acetylglutamate kinase: GEM_0345.
3) N-Acetyl-L-glutamate 5-phosphate => N-Acetyl-L-glutamate 5-semialdehyde. N-Acetyl-L-glutamate 5-semialdehyde + Orthophosphate + NADP+ <=> N-Acetyl-L-glutamate 5-phosphate + NADPH + H+ (R03443, EC 1.2.1.38). Catalysed by N-acetyl-gamma-glutamyl-phosphate reductase: GEM_0225, GEM_5553.
4) N-Acetyl-L-glutamate 5-semialdehyde => N-Acetylornithine. N-Acetylornithine + 2-Oxoglutarate <=> N-Acetyl-L-glutamate 5-semialdehyde + L-Glutamate (R02283, EC 2.6.1.11). Catalysed by acetylornithine/N-succinyldiaminopimelate aminotransferase: GEM_0939.
5) N-Acetylornithine => L-Ornithine. N-Acetylornithine + H2O <=> Acetate + L-Ornithine (R00669, EC 3.5.1.16). Catalysed by acetylornithine deacetylase: GEM_1479. Alternatively: N-Acetylornithine + L-Glutamate <=> L-Ornithine + N-Acetyl-L-glutamate (R02282, EC 2.3.1.35). Catalysed by glutamate N-acetyltransferase / amino-acid N-acetyltransferase: GEM_2949.

Glycolysis, core module involving three-carbon compounds (module M00002, complete in this genome):
1) Glycerone phosphate <=> D-Glyceraldehyde 3-phosphate. D-Glyceraldehyde 3-phosphate <=> Glycerone phosphate (R01015, EC 5.3.1.1). Catalysed by triosephosphate isomerase (TIM): GEM_1159.
2) D-Glyceraldehyde 3-phosphate <=> 3-Phospho-D-glyceroyl phosphate. D-Glyceraldehyde 3-phosphate + Orthophosphate + NAD+ <=> 3-Phospho-D-glyceroyl phosphate + NADH + H+ (R01061, EC 1.2.1.12). Catalysed by glyceraldehyde 3-phosphate dehydrogenase (phosphorylating): GEM_2884.
3) 3-Phospho-D-glyceroyl phosphate <=> 3-Phospho-D-glycerate. ATP + 3-Phospho-D-glycerate <=> ADP + 3-Phospho-D-glyceroyl phosphate (R01512, EC 2.7.2.3). Catalysed by phosphoglycerate kinase: GEM_0805.
4) 3-Phospho-D-glycerate <=> 2-Phospho-D-glycerate. 2-Phospho-D-glycerate <=> 3-Phospho-D-glycerate (R01518, EC 5.4.2.11). Catalysed by 2,3-bisphosphoglycerate-dependent phosphoglycerate mutase: GEM_0582; 2,3-bisphosphoglycerate-dependent phosphoglycerate mutase: GEM_2838.
5) 2-Phospho-D-glycerate <=> Phosphoenolpyruvate. 2-Phospho-D-glycerate <=> Phosphoenolpyruvate + H2O (R00658, EC 4.2.1.11). Catalysed by enolase 1/2/3: GEM_1321.
6) Phosphoenolpyruvate => Pyruvate. ATP + Pyruvate <=> ADP + Phosphoenolpyruvate (R00200, EC 2.7.1.40). Catalysed by pyruvate kinase: GEM_0806.

Threonine biosynthesis, aspartate => homoserine => threonine (module M00018, complete in this genome):
1) L-Aspartate => 4-Phospho-L-aspartate. Reaction R00480 (GEM_1355), as in step 1 of module M00016.
2) 4-Phospho-L-aspartate => L-Aspartate 4-semialdehyde. Reaction R02291 (GEM_4807), as in step 2 of module M00016.
3) L-Aspartate 4-semialdehyde => L-Homoserine. L-Homoserine + NAD+ <=> L-Aspartate 4-semialdehyde + NADH + H+ (R01773, EC 1.1.1.3). Catalysed by homoserine dehydrogenase: GEM_1570. Alternatively: L-Homoserine + NADP+ <=> L-Aspartate 4-semialdehyde + NADPH + H+ (R01775, EC 1.1.1.3). Catalysed by homoserine dehydrogenase: GEM_1570.
4) L-Homoserine => O-Phospho-L-homoserine. ATP + L-Homoserine <=> ADP + O-Phospho-L-homoserine (R01771, EC 2.7.1.39). Catalysed by homoserine kinase type II: GEM_4885.
5) O-Phospho-L-homoserine => L-Threonine. O-Phospho-L-homoserine + H2O <=> L-Threonine + Orthophosphate (R01466, EC 4.2.3.1). Catalysed by threonine synthase: GEM_1571.

Pentose phosphate pathway, non-oxidative phase, fructose-6P => ribose-5P (module M00007, complete in this genome):
1) D-Fructose 6-phosphate + D-Glyceraldehyde 3-phosphate <=> D-Erythrose 4-phosphate + D-Xylulose 5-phosphate (R01067, EC 2.2.1.1). Catalysed by transketolase: GEM_2885.
2) D-Erythrose 4-phosphate + D-Fructose 6-phosphate <=> Sedoheptulose 7-phosphate + D-Glyceraldehyde 3-phosphate. Sedoheptulose 7-phosphate + D-Glyceraldehyde 3-phosphate <=> D-Erythrose 4-phosphate + D-Fructose 6-phosphate (R08575, EC 2.2.1.2). Catalysed by transaldolase: GEM_1071.
3) Sedoheptulose 7-phosphate + D-Glyceraldehyde 3-phosphate <=> D-Ribose 5-phosphate + D-Xylulose 5-phosphate (R01641, EC 2.2.1.1). Catalysed by transketolase: GEM_2885.
4) D-Xylulose 5-phosphate <=> D-Ribulose 5-phosphate. D-Ribulose 5-phosphate <=> D-Xylulose 5-phosphate (R01529, EC 5.1.3.1). Catalysed by ribulose-phosphate 3-epimerase: GEM_2989.
5) D-Ribulose 5-phosphate <=> D-Ribose 5-phosphate. D-Ribose 5-phosphate <=> D-Ribulose 5-phosphate (R01056, EC 5.3.1.6). Catalysed by ribose 5-phosphate isomerase A: GEM_1881.

Serine biosynthesis, glycerate-3P => serine (module M00020, complete in this genome):
1) 3-Phospho-D-glycerate <=> 3-Phosphonooxypyruvate. 3-Phospho-D-glycerate + NAD+ <=> 3-Phosphonooxypyruvate + NADH + H+ (R01513, EC 1.1.1.95). Catalysed by D-3-phosphoglycerate dehydrogenase / 2-oxoglutarate reductase: GEM_0302, GEM_3924.
2) 3-Phosphonooxypyruvate <=> O-Phospho-L-serine. O-Phospho-L-serine + 2-Oxoglutarate <=> 3-Phosphonooxypyruvate + L-Glutamate (R04173, EC 2.6.1.52). Catalysed by phosphoserine aminotransferase: GEM_2478.
3) O-Phospho-L-serine => L-Serine. O-Phospho-L-serine + H2O <=> L-Serine + Orthophosphate (R00582, EC 3.1.3.3). Catalysed by phosphoserine phosphatase: GEM_1644.

Phenylalanine biosynthesis, chorismate => phenylpyruvate => phenylalanine (module M00024, complete in this genome):
1) Chorismate <=> Prephenate (R01715, EC 5.4.99.5). Catalysed by chorismate mutase: GEM_2517; chorismate mutase / prephenate dehydratase: GEM_2477.
2) Prephenate => Phenylpyruvate. Prephenate <=> Phenylpyruvate + H2O + CO2 (R01373, EC 4.2.1.51, 4.2.1.91). Catalysed by cyclohexadienyl dehydratase: GEM_0105; chorismate mutase / prephenate dehydratase: GEM_2477.
3) Phenylpyruvate => L-Phenylalanine. L-Phenylalanine + 2-Oxoglutarate <=> Phenylpyruvate + L-Glutamate (R00694, EC 2.6.1.57, 2.6.1.9). Catalysed by histidinol-phosphate aminotransferase: GEM_0634, GEM_3096; aromatic-amino-acid transaminase: GEM_1205, GEM_1265, GEM_4282.

Tyrosine biosynthesis, chorismate => HPP => tyrosine (module M00025, complete in this genome):
1) Chorismate => Prephenate. Reaction R01715 (GEM_2517, GEM_2477), as in step 1 of module M00024.
2) Prephenate => 3-(4-Hydroxyphenyl)pyruvate. Prephenate + NAD+ <=> 3-(4-Hydroxyphenyl)pyruvate + CO2 + NADH + H+ (R01728, EC 1.3.1.12). Catalysed by prephenate dehydrogenase: GEM_2476.
3) 3-(4-Hydroxyphenyl)pyruvate => L-Tyrosine. L-Tyrosine + 2-Oxoglutarate <=> 3-(4-Hydroxyphenyl)pyruvate + L-Glutamate (R00734, EC 2.6.1.57, 2.6.1.9). Catalysed by histidinol-phosphate aminotransferase: GEM_0634, GEM_3096; aromatic-amino-acid transaminase: GEM_1205, GEM_1265, GEM_4282.

Citrate cycle, first carbon oxidation, oxaloacetate => 2-oxoglutarate (module M00010, complete in this genome):
1) Oxaloacetate + Acetyl-CoA => Citrate. Citrate + CoA <=> Acetyl-CoA + H2O + Oxaloacetate (R00351, EC 2.3.3.1, 2.3.3.5). Catalysed by citrate synthase: GEM_0896, GEM_4815, GEM_4968; 2-methylcitrate synthase: GEM_5707.
2) Citrate => Isocitrate. Citrate <=> cis-Aconitate + H2O (R01325, EC 4.2.1.3). Catalysed by aconitate hydratase: GEM_4826. Then: Isocitrate <=> cis-Aconitate + H2O (R01900, EC 4.2.1.3). Catalysed by aconitate hydratase: GEM_4826. Alternatively: Citrate <=> Isocitrate (R01324, EC 4.2.1.3). Catalysed by aconitate hydratase: GEM_4826.
3) Isocitrate => 2-Oxoglutarate. Isocitrate + NADP+ <=> Oxalosuccinate + NADPH + H+ (R01899, EC 1.1.1.42). Catalysed by isocitrate dehydrogenase: GEM_0906, GEM_0907. Then: Oxalosuccinate <=> 2-Oxoglutarate + CO2 (R00268, EC 1.1.1.42). Catalysed by isocitrate dehydrogenase: GEM_0906, GEM_0907. Alternatively: Isocitrate + NADP+ <=> 2-Oxoglutarate + CO2 + NADPH + H+ (R00267, EC 1.1.1.42). Catalysed by isocitrate dehydrogenase: GEM_0906, GEM_0907.

Proline biosynthesis, glutamate => proline (module M00015, complete in this genome):
1) L-Glutamate => L-Glutamyl 5-phosphate. ATP + L-Glutamate <=> ADP + L-Glutamyl 5-phosphate (R00239, EC 2.7.2.11). Catalysed by glutamate 5-kinase: GEM_2935.
2) L-Glutamyl 5-phosphate => L-Glutamate 5-semialdehyde. L-Glutamate 5-semialdehyde + Orthophosphate + NADP+ <=> L-Glutamyl 5-phosphate + NADPH + H+ (R03313, EC 1.2.1.41). Catalysed by glutamate-5-semialdehyde dehydrogenase: GEM_2864.
3) L-Glutamate 5-semialdehyde => (S)-1-Pyrroline-5-carboxylate. L-Glutamate 5-semialdehyde <=> (S)-1-Pyrroline-5-carboxylate + H2O (R03314). Non-enzymatic.
4) (S)-1-Pyrroline-5-carboxylate => L-Proline. L-Proline + NADP+ <=> (S)-1-Pyrroline-5-carboxylate + NADPH + H+ (R01251, EC 1.5.1.2). Catalysed by pyrroline-5-carboxylate reductase: GEM_2797, GEM_4654, GEM_4695.

Arginine biosynthesis, ornithine => arginine (module M00844, complete in this genome):
1) Carbamoyl phosphate + L-Ornithine => L-Citrulline. Carbamoyl phosphate + L-Ornithine <=> Orthophosphate + L-Citrulline (R01398, EC 2.1.3.3). Catalysed by ornithine carbamoyltransferase: GEM_0876.
2) L-Citrulline + L-Aspartate => N-(L-Arginino)succinate. ATP + L-Citrulline + L-Aspartate <=> AMP + Diphosphate + N-(L-Arginino)succinate (R01954, EC 6.3.4.5). Catalysed by argininosuccinate synthase: GEM_5060.
3) N-(L-Arginino)succinate => L-Arginine + Fumarate. N-(L-Arginino)succinate <=> Fumarate + L-Arginine (R01086, EC 4.3.2.1). Catalysed by argininosuccinate lyase: GEM_1002.

Cysteine biosynthesis, serine => cysteine (module M00021, complete in this genome):
1) L-Serine => O-Acetyl-L-serine. L-Serine + Acetyl-CoA <=> O-Acetyl-L-serine + CoA (R00586, EC 2.3.1.30). Catalysed by serine O-acetyltransferase: GEM_1346, GEM_5198, GEM_5533.
2) O-Acetyl-L-serine + Hydrogen sulfide => L-Cysteine. O-Acetyl-L-serine + Hydrogen sulfide <=> L-Cysteine + Acetate (R00897, EC 2.5.1.47). Catalysed by cysteine synthase: GEM_1695.

Methionine biosynthesis, aspartate => homoserine => methionine (module M00017, partly present):
1) L-Aspartate => 4-Phospho-L-aspartate. Reaction R00480 (GEM_1355), as in step 1 of module M00016.
2) 4-Phospho-L-aspartate => L-Aspartate 4-semialdehyde. Reaction R02291 (GEM_4807), as in step 2 of module M00016.
3) L-Aspartate 4-semialdehyde => L-Homoserine. Reaction R01773 (GEM_1570), as in step 3 of module M00018. Alternatively: Reaction R01775 (GEM_1570), as in step 3 of module M00018.
4) L-Homoserine => O-Succinyl-L-homoserine. Succinyl-CoA + L-Homoserine <=> CoA + O-Succinyl-L-homoserine (R01777, EC 2.3.1.46). Catalysed by homoserine O-acetyltransferase/O-succinyltransferase: GEM_0335.
5) O-Succinyl-L-homoserine => L-Cystathionine. Reaction R03260. No gene is listed for this step.
6) From the product of step 3: L-Homoserine => O-Phospho-L-homoserine. Reaction R01771 (GEM_4885), as in step 4 of module M00018.
7) O-Phospho-L-homoserine => L-Cystathionine. Reaction R13363. No gene is listed for this step.
8) L-Cystathionine => L-Homocysteine. L-Cystathionine + H2O <=> L-Homocysteine + Ammonia + Pyruvate (R01286, EC 4.4.1.13). Catalysed by cysteine-S-conjugate beta-lyase: GEM_1643, GEM_3592; cysteine-S-conjugate beta-lyase: GEM_4752, GEM_5803.
9) L-Homocysteine => L-Methionine. 5-Methyltetrahydrofolate + L-Homocysteine <=> Tetrahydrofolate + L-Methionine (R00946, EC 2.1.1.13). Catalysed by 5-methyltetrahydrofolate--homocysteine methyltransferase: GEM_0520, GEM_0521. Alternatively: 5-Methyltetrahydropteroyltri-L-glutamate + L-Homocysteine <=> Tetrahydropteroyltri-L-glutamate + L-Methionine (R04405, EC 2.1.1.14). Catalysed by 5-methyltetrahydropteroyltriglutamate--homocysteine methyltransferase: GEM_3194.

Isoleucine biosynthesis, pyruvate => 2-oxobutanoate (module M00535, partly present):
1) Pyruvate => (R)-2-Methylmalate. Reaction R07399. No gene is listed for this step.
2) (R)-2-Methylmalate => 2-Methylmaleate. (R)-2-Methylmalate <=> 2-Methylmaleate + H2O (R03896, EC 4.2.1.35). Catalysed by 3-isopropylmalate/(R)-2-methylmalate dehydratase large subunit: GEM_4810; 3-isopropylmalate/(R)-2-methylmalate dehydratase small subunit: GEM_4809.
3) 2-Methylmaleate => D-erythro-3-Methylmalate. 2-Methylmaleate + H2O <=> D-erythro-3-Methylmalate (R03898, EC 4.2.1.35). Catalysed by 3-isopropylmalate/(R)-2-methylmalate dehydratase large subunit: GEM_4810; 3-isopropylmalate/(R)-2-methylmalate dehydratase small subunit: GEM_4809.
4) D-erythro-3-Methylmalate => 2-Oxobutanoate. 2-Oxobutanoate + CO2 + NADH + H+ <=> D-erythro-3-Methylmalate + NAD+ (R00994, EC 1.1.1.85). Catalysed by 3-isopropylmalate dehydrogenase: GEM_4808.

Further reactions:
* N-Acetyl-L-citrulline => L-Citrulline. N-Acetyl-L-citrulline + H2O <=> Acetate + L-Citrulline (R09107, EC 3.5.1.16). Catalysed by acetylornithine deacetylase: GEM_1479.
* L-Threonine => 2-Oxobutanoate. L-Threonine <=> 2-Oxobutanoate + Ammonia (R00996, EC 4.3.1.19). Catalysed by threonine dehydratase: GEM_0705, GEM_1478, GEM_4188; L-serine/L-threonine ammonia-lyase: GEM_2198.
* L-Methionine => S-Adenosyl-L-methionine. Orthophosphate + Diphosphate + S-Adenosyl-L-methionine <=> ATP + L-Methionine + H2O (R00177, EC 2.5.1.6). Catalysed by S-adenosylmethionine synthetase: GEM_0360.
* S-Adenosyl-L-homocysteine => S-Ribosyl-L-homocysteine. S-Adenosyl-L-homocysteine + H2O <=> S-Ribosyl-L-homocysteine + Adenine (R00194, EC 3.2.2.9). Catalysed by adenosylhomocysteine nucleosidase: GEM_1987.
* D-Fructose 1,6-bisphosphate <=> D-Glyceraldehyde 3-phosphate. D-Fructose 1,6-bisphosphate <=> Glycerone phosphate + D-Glyceraldehyde 3-phosphate (R01068, EC 4.1.2.13). Catalysed by fructose-bisphosphate aldolase, class II: GEM_0807.
* Prephenate => L-Arogenate. Oxaloacetate + L-Arogenate <=> L-Aspartate + Prephenate (R01731, EC 2.6.1.57). Catalysed by aromatic-amino-acid transaminase: GEM_1205, GEM_1265, GEM_4282.
* L-Arogenate => L-Phenylalanine. L-Arogenate <=> L-Phenylalanine + H2O + CO2 (R00691, EC 4.2.1.51, 4.2.1.91). Catalysed by cyclohexadienyl dehydratase: GEM_0105; chorismate mutase / prephenate dehydratase: GEM_2477.
* D-Ribose 5-phosphate => 5-Phospho-alpha-D-ribose 1-diphosphate. ATP + D-Ribose 5-phosphate <=> AMP + 5-Phospho-alpha-D-ribose 1-diphosphate (R01049, EC 2.7.6.1). Catalysed by ribose-phosphate pyrophosphokinase: GEM_0637.
* 3-Methyl-2-oxobutanoic acid => alpha-Isopropylmalate. alpha-Isopropylmalate + CoA <=> Acetyl-CoA + 3-Methyl-2-oxobutanoic acid + H2O (R01213, EC 2.3.3.13). Catalysed by 2-isopropylmalate synthase: GEM_0627, GEM_1151.
* alpha-Isopropylmalate => (2R,3S)-3-Isopropylmalate. (2R,3S)-3-Isopropylmalate <=> alpha-Isopropylmalate (R10170, EC 4.2.1.33). Catalysed by 3-isopropylmalate/(R)-2-methylmalate dehydratase large subunit: GEM_4810; 3-isopropylmalate/(R)-2-methylmalate dehydratase small subunit: GEM_4809.
* (2R,3S)-3-Isopropylmalate => 4-Methyl-2-oxopentanoate. (2R,3S)-3-Isopropylmalate + NAD+ <=> 4-Methyl-2-oxopentanoate + CO2 + NADH + H+ (R10052, EC 1.1.1.85). Catalysed by 3-isopropylmalate dehydrogenase: GEM_4808.
* L-Aspartate => L-Asparagine. ATP + L-Aspartate + L-Glutamine + H2O <=> AMP + Diphosphate + L-Asparagine + L-Glutamate (R00578, EC 6.3.5.4). Catalysed by asparagine synthase (glutamine-hydrolysing): GEM_3618.
* L-Glutamate => L-Glutamine. ATP + L-Glutamate + Ammonia <=> ADP + Orthophosphate + L-Glutamine (R00253, EC 6.3.1.2). Catalysed by glutamine synthetase: GEM_0450, GEM_1258, GEM_1279, GEM_3563.
* L-Glutamine => L-Glutamate. 2 L-Glutamate + NADP+ <=> L-Glutamine + 2-Oxoglutarate + NADPH + H+ (R00114, EC 1.4.1.13). Catalysed by glutamate synthase (NADPH) large chain: GEM_3119; glutamate synthase (NADPH) small chain: GEM_3118.
* L-Threonine <=> Glycine. L-Threonine <=> Glycine + Acetaldehyde (R00751, EC 4.1.2.48). Catalysed by threonine aldolase: GEM_5728.
* Glycine <=> L-Serine. 5,10-Methylenetetrahydrofolate + Glycine + H2O <=> Tetrahydrofolate + L-Serine (R00945, EC 2.1.2.1). Catalysed by glycine hydroxymethyltransferase: GEM_2727, GEM_3359, GEM_5265.
* L-Serine => Pyruvate. L-Serine <=> Pyruvate + Ammonia (R00220, EC 4.3.1.17, 4.3.1.19). Catalysed by L-serine dehydratase: GEM_0133, GEM_3301; threonine dehydratase: GEM_0705, GEM_1478, GEM_4188; L-serine/L-threonine ammonia-lyase: GEM_2198.
* L-Ornithine => L-Proline. L-Ornithine <=> L-Proline + Ammonia (R00671, EC 4.3.1.12). Catalysed by ornithine cyclodeaminase: GEM_5158.
* 2-Oxoglutarate <=> L-Glutamate. L-Alanine + 2-Oxoglutarate <=> Pyruvate + L-Glutamate (R00258, EC 2.6.1.2). Catalysed by alanine-synthesizing transaminase: GEM_1569.
* (S)-1-Pyrroline-5-carboxylate => L-Proline. L-Proline + NAD+ <=> (S)-1-Pyrroline-5-carboxylate + NADH + H+ (R01248, EC 1.5.1.2). Catalysed by pyrroline-5-carboxylate reductase: GEM_2797, GEM_4654, GEM_4695.
* O-Phospho-L-serine => L-Cysteine. O-Phospho-L-serine + Hydrogen sulfide <=> L-Cysteine + Orthophosphate (R07274, EC 2.5.1.47). Catalysed by cysteine synthase: GEM_1695.
* L-Phenylalanine => L-Tyrosine. Tetrahydrobiopterin + L-Phenylalanine + Oxygen <=> Dihydrobiopterin + L-Tyrosine + H2O (R01795, EC 1.14.16.1). Catalysed by phenylalanine-4-hydroxylase: GEM_0073.
* O-Acetyl-L-serine => S-Sulfo-L-cysteine. O-Acetyl-L-serine + Thiosulfate <=> S-Sulfo-L-cysteine + Acetate (R03132, EC 2.5.1.144). Catalysed by S-sulfo-L-cysteine synthase (O-acetyl-L-serine-dependent): GEM_2465.
* L-Histidinol => L-Histidine. L-Histidinol + 2 NAD+ + H2O <=> L-Histidine + 2 NADH + 2 H+ (R01158, EC 1.1.1.23). Catalysed by histidinol dehydrogenase: GEM_3097.
* L-Leucine <=> 4-Methyl-2-oxopentanoate. L-Leucine + 2-Oxoglutarate <=> 4-Methyl-2-oxopentanoate + L-Glutamate (R01090, EC 2.6.1.42). Catalysed by branched-chain amino acid aminotransferase: GEM_0802.

Modules complete in this genome:
* Valine/isoleucine biosynthesis, pyruvate => valine / 2-oxobutanoate => isoleucine (M00019)
* Serine biosynthesis, glycerate-3P => serine (M00020)
* Cysteine biosynthesis, serine => cysteine (M00021)
* Shikimate pathway, phosphoenolpyruvate + erythrose-4P => chorismate (M00022)
* Tryptophan biosynthesis, chorismate => tryptophan (M00023)
* Phenylalanine biosynthesis, chorismate => phenylpyruvate => phenylalanine (M00024)
* Tyrosine biosynthesis, chorismate => HPP => tyrosine (M00025)
* Histidine biosynthesis, PRPP => histidine (M00026)
* Ornithine biosynthesis, glutamate => ornithine (M00028)
* Citrate cycle, first carbon oxidation, oxaloacetate => 2-oxoglutarate (M00010)
* Glycolysis, core module involving three-carbon compounds (M00002)
* PRPP biosynthesis, ribose-5P => PRPP (M00005)
* Pentose phosphate pathway, non-oxidative phase, fructose-6P => ribose-5P (M00007)
* Proline biosynthesis, glutamate => proline (M00015)
* Lysine biosynthesis, succinyl-DAP pathway, aspartate => lysine (M00016)
* Threonine biosynthesis, aspartate => homoserine => threonine (M00018)
* Isoleucine biosynthesis, threonine => 2-oxobutanoate => isoleucine (M00570)
* Leucine biosynthesis, 2-oxoisovalerate => 2-oxoisocaproate (M00432)
* Arginine biosynthesis, ornithine => arginine (M00844)
